Glutathione metabolism in Salmonella enterica subsp enterica serovar Agona str 70 E 05
Subsystem of AGORA2 Salmonella enterica subsp enterica serovar Agona str 70 E 05, a genome-scale metabolic model of Salmonella enterica subsp enterica serovar Agona str 70 E 05, version 2.01. It holds 13 reactions and 24 genes.

- L-cysteinylglycine + H2O -> L-cysteine + Glycine in the cytosol. Alanyl Aminopeptidase (Cys-Gly) (EC 3.4.11.1, 3.4.11.2, 3.4.11.23, 3.4.13.-, 3.4.13.18), encoded by (SA70_RS21400 or WP_001018214.1) or SA70_RS21640 or SA70_RS13900 or SA70_RS19950 or SA70_RS19025 or (SA70_RS09295 or WP_000133541.1) or (SA70_RS19025 or SA70_RS21145). Rhea 28786; KEGG R00899; MetaNetX MNXR95828.
- ATP + L-cysteine + L-glutamate -> ADP + gamma-L-Glutamyl-L-cysteine + H+ + phosphate in the cytosol. Gamma-Glutamylcysteine Synthetase (EC 6.3.2.2), encoded by WP_000611821.1 or WP_001196911.1 or SA70_RS00015. Rhea 13288; KEGG R00894; MetaNetX MNXR100074.
- ATP + gamma-L-Glutamyl-L-cysteine + Glycine -> ADP + Reduced glutathione + H+ + phosphate in the cytosol. Glutathione Synthetase (EC 6.3.2.3), encoded by SA70_RS04330 or WP_000593248.1. Rhea 13560; KEGG R00497; MetaNetX MNXR100450.
- 15(S)-HPETE(1-) + 2 Reduced glutathione <-> Oxidized glutathione + H2O + (15S)-15-Hydroxy-5,8,11-cis-13-trans-eicosatetraenoate in the cytosol. Glutathione: 15-HPETE oxidoreductase, encoded by WP_001181566.1 or SA70_RS06220.
- 2 Reduced glutathione + NADP+ <-> Oxidized glutathione + H+ + NADPH in the cytosol. glutathione disulfide reductase (EC 1.8.1.7), encoded by SA70_RS07400. MetaNetX MNXR2826.
- 2 Reduced glutathione + Hydrogen peroxide -> Oxidized glutathione + 2 H2O in the cytosol. Glutathione Peroxidase (EC 1.11.1.9), encoded by (SA70_RS06220 or WP_001181566.1) or (WP_001181566.1 or SA70_RS06220). MetaNetX MNXR2828.
- (gamma-Glutamylcysteine)n-glycine + Reduced glutathione <-> [Glu(-Cys)]n+1-Gly + Glycine in the cytosol. Glutathione:poly(4-glutamyl-cysteinyl)glycine 4-glutamylcysteinyltransferase, encoded by WP_000805111.1.
- gamma-L-Glutamyl-L-cysteine -> 5-oxoprolinate + L-cysteine in the cytosol. (5-L-Glutamyl)-L-Amino-Acid 5-Glutamyltransferase (Cyclizing) (EC 2.3.2.4), encoded by WP_001219167.1. KEGG R02743; MetaNetX MNXR105350.
- 5-oxoprolinate + ATP + 2 H2O -> ADP + L-glutamate + H+ + phosphate in the cytosol. 5-Oxoproline Amidohydrolase (ATP-Hydrolysing) (Ir) (EC 3.5.2.9), encoded by SA70_RS04240 or WP_000105550.1. MetaNetX MNXR33124.
- L-3-Cyanoalanine + L-glutamate + H+ <-> gamma-Glutamyl-beta-cyanoalanine + H2O in the cytosol. (5-Glutamyl)-peptide:amino-acid 5-glutamyltransferase (EC 2.3.2.2), encoded by SA70_RS07630. MetaNetX MNXR74185.
- L-3-Cyanoalanine + L-glutamate + 2 H+ -> gamma-Glutamyl-3-aminopropiononitrile + CO2 + H2O in the cytosol. (5-Glutamyl)-peptide:amino-acid 5-glutamyltransferase (EC 2.3.2.2), encoded by SA70_RS07630. MetaNetX MNXR79647.
- L-cysteinylglycine + L-glutamate -> Reduced glutathione + H2O in the cytosol. Gamma-glutamyltransferase (EC 2.3.2.2), encoded by SA70_RS07630. MetaNetX MNXR31648.
- N1,N8-Bis(glutathionyl)spermidine + Hydroperoxide <-> H2O + ROH + Trypanothione disulfide in the cytosol. trypanothione:hydroperoxide oxidoreductase, encoded by WP_001068686.1 or WP_000152297.1.